# Metabolic pathways - Amphimedon queenslandica (sponge) (part 3 of 8)
KEGG pathway aqu01100
Organism: Amphimedon queenslandica (sponge) (Eukaryotes > Animals > other Metazoa > Poriferans)
Derived from the reference map by orthology, which does not show that the pathway is active here.

## Acylglycerol degradation (module M00098, complete in this genome)
2) 1,2-Diacyl-sn-glycerol <=> 1-Acylglycerol. 1,2-Diacyl-sn-glycerol + H2O <=> 1-Acylglycerol + Fatty acid (R02687, EC 3.1.1.3). Catalysed by patatin-like phospholipase domain-containing protein 2: 100642049.
3) 1-Acylglycerol <=> Glycerol. 1-Acylglycerol + H2O <=> Glycerol + Fatty acid (R01351, EC 3.1.1.23). Catalysed by acylglycerol lipase: 100635508; abhydrolase domain-containing protein 16A: 100632708.

## Propanoyl-CoA metabolism, propanoyl-CoA => succinyl-CoA (module M00741, complete in this genome)
1) Propanoyl-CoA <=> (S)-Methylmalonyl-CoA. ATP + Propanoyl-CoA + HCO3- <=> ADP + Orthophosphate + (S)-Methylmalonyl-CoA (R01859, EC 6.4.1.3). Catalysed by propionyl-CoA carboxylase alpha subunit: 100638924; propionyl-CoA carboxylase beta subunit: 100638446, 100639421.
2) (S)-Methylmalonyl-CoA <=> (R)-Methylmalonyl-CoA. (R)-Methylmalonyl-CoA <=> (S)-Methylmalonyl-CoA (R02765, EC 5.1.99.1). Catalysed by methylmalonyl-CoA/ethylmalonyl-CoA epimerase: 100637435, 100641619, 100641874, 100641999.
3) (R)-Methylmalonyl-CoA <=> Succinyl-CoA (R00833, EC 5.4.99.2). Catalysed by methylmalonyl-CoA mutase: 100636482.

## UDP-Glc biosynthesis, Glc => UDP-Glc (module M00549, complete in this genome)
1) alpha-D-Glucose <=> alpha-D-Glucose 6-phosphate. ATP + alpha-D-Glucose <=> ADP + alpha-D-Glucose 6-phosphate (R01786, EC 2.7.1.1). Catalysed by hexokinase: 100639704.
2) alpha-D-Glucose 6-phosphate <=> D-Glucose 1-phosphate. D-Glucose 1-phosphate <=> alpha-D-Glucose 6-phosphate (R00959, EC 5.4.2.2). Catalysed by phosphoglucomutase / phosphopentomutase: 100634538, 100639257.
3) D-Glucose 1-phosphate <=> UDP-glucose. Reaction R00289 (109582646), as in step 1 of module M00129.

## Phosphatidylethanolamine (PE) biosynthesis, ethanolamine => PE (module M00092, complete in this genome)
1) Ethanolamine <=> Ethanolamine phosphate. ATP + Ethanolamine <=> ADP + Ethanolamine phosphate (R01468, EC 2.7.1.82). Catalysed by ethanolamine kinase: 100637591, 105316920.
2) Ethanolamine phosphate <=> CDP-ethanolamine. CTP + Ethanolamine phosphate <=> Diphosphate + CDP-ethanolamine (R02038, EC 2.7.7.14). Catalysed by ethanolamine-phosphate cytidylyltransferase: 100641706.
3) CDP-ethanolamine <=> Phosphatidylethanolamine. CDP-ethanolamine + 1,2-Diacyl-sn-glycerol <=> CMP + Phosphatidylethanolamine (R02057, EC 2.7.8.1). Catalysed by ethanolaminephosphotransferase: 100640038.

## Glycogen biosynthesis, glucose-1P => glycogen/starch (module M00854, complete in this genome)
1) D-Glucose 1-phosphate <=> UDP-glucose. Reaction R00289 (109582646), as in step 1 of module M00129.
2) UDP-glucose <=> Amylose. UDP-glucose + Amylose <=> UDP + Amylose (R00292, EC 2.4.1.11). Catalysed by glycogen synthase: 100640802; glycogenin: 100635890.
3) From the substrate of step 1: D-Glucose 1-phosphate <=> ADP-glucose. Reaction R00948. No gene is listed for this step.
4) ADP-glucose <=> Amylose. Reaction R02421. No gene is listed for this step.
5) Amylose <=> Starch (R02110, EC 2.4.1.18). Catalysed by 1,4-alpha-glucan branching enzyme: 100640670.

## Lipoic acid biosynthesis, animals and bacteria, octanoyl-ACP => dihydrolipoyl-H => dihydrolipoyl-E2 (module M00883, complete in this genome)
1) Octanoyl-[acp] <=> [Glycine cleavage system H]-N6-octanoyl-L-lysine. Octanoyl-[acp] + Glycine cleavage system H <=> [Glycine cleavage system H]-N6-octanoyl-L-lysine + Acyl-carrier protein (R12428, EC 2.3.1.181). Catalysed by lipoyl(octanoyl) transferase 2: 100632570.
2) [Glycine cleavage system H]-N6-octanoyl-L-lysine <=> Dihydrolipoylprotein. [Glycine cleavage system H]-N6-octanoyl-L-lysine + [Fe-S] cluster scaffold protein carrying a [4Fe-4S]2+ cluster + 2 S-Adenosyl-L-methionine + 2 Reduced [2Fe-2S] ferredoxin + 8 H+ <=> Dihydrolipoylprotein + [Fe-S] cluster scaffold protein + 2 Hydrogen sulfide + 4 Fe2+ + 2 L-Methionine + 2 5'-Deoxyadenosine + 2 Oxidized [2Fe-2S] ferredoxin (R12424, EC 2.8.1.8). Catalysed by lipoyl synthase: 100636121.
3) Dihydrolipoylprotein <=> Enzyme N6-(dihydrolipoyl)lysine. Dihydrolipoylprotein + Lipoyl-carrier protein E2 <=> Glycine cleavage system H + Enzyme N6-(dihydrolipoyl)lysine (R12432, EC 2.3.1.204). Catalysed by lipoyltransferase 1: 100636729, 100641759.

## GDP-Man biosynthesis, Man => GDP-Man (module M01015, complete in this genome)
1) D-Mannose <=> D-Mannose 6-phosphate. ATP + D-Mannose <=> ADP + D-Mannose 6-phosphate (R01326, EC 2.7.1.1). Catalysed by hexokinase: 100639704.
2) D-Mannose 6-phosphate <=> D-Mannose 1-phosphate (R01818, EC 5.4.2.8). Catalysed by phosphomannomutase: 100639718.
3) D-Mannose 1-phosphate <=> GDP-mannose. GTP + D-Mannose 1-phosphate <=> Diphosphate + GDP-mannose (R00885, EC 2.7.7.13). Catalysed by mannose-1-phosphate guanylyltransferase: 100632904, 100635097.

## Glutathione biosynthesis, glutamate => glutathione (module M00118, complete in this genome)
1) L-Glutamate <=> gamma-L-Glutamyl-L-cysteine. ATP + L-Glutamate + L-Cysteine <=> ADP + Orthophosphate + gamma-L-Glutamyl-L-cysteine (R00894, EC 6.3.2.2). Catalysed by glutamate---cysteine ligase catalytic subunit: 100639866, 100641555; glutamate---cysteine ligase regulatory subunit: 100637460.
2) gamma-L-Glutamyl-L-cysteine <=> Glutathione. ATP + gamma-L-Glutamyl-L-cysteine + Glycine <=> ADP + Orthophosphate + Glutathione (R00497, EC 6.3.2.3). Catalysed by glutathione synthase: 100638272.

## Sphingosine degradation (module M00100, complete in this genome)
1) Sphingosine <=> Sphingosine 1-phosphate. Sphingosine + ATP <=> Sphingosine 1-phosphate + ADP (R01926, EC 2.7.1.91). Catalysed by sphingosine kinase: 100632946, 105313400.
2) Sphingosine 1-phosphate <=> Ethanolamine phosphate. Sphingosine 1-phosphate <=> Ethanolamine phosphate + Hexadecenal (R06516, EC 4.1.2.27). Catalysed by sphinganine-1-phosphate aldolase: 100640497, 100640966.

## UDP-Gal biosynthesis, Gal => UDP-Gal (module M00554, complete in this genome)
1) alpha-D-Galactose <=> alpha-D-Galactose 1-phosphate. ATP + alpha-D-Galactose <=> ADP + alpha-D-Galactose 1-phosphate (R01092, EC 2.7.1.6). Catalysed by galactokinase: 100638250.
2) alpha-D-Galactose 1-phosphate <=> UDP-alpha-D-galactose. UDP-glucose + alpha-D-Galactose 1-phosphate <=> D-Glucose 1-phosphate + UDP-alpha-D-galactose (R00955, EC 2.7.7.12). Catalysed by UDPglucose--hexose-1-phosphate uridylyltransferase: 100633268.

## GDP-L-Fuc biosynthesis, GDP-Man => GDP-L-Fuc (module M01016, complete in this genome)
1) GDP-mannose <=> GDP-4-dehydro-6-deoxy-D-mannose. GDP-mannose <=> GDP-4-dehydro-6-deoxy-D-mannose + H2O (R00888, EC 4.2.1.47). Catalysed by GDPmannose 4,6-dehydratase: 100634053.
2) GDP-4-dehydro-6-deoxy-D-mannose <=> GDP-L-fucose. GDP-L-fucose + NADP+ <=> GDP-4-dehydro-6-deoxy-D-mannose + NADPH + H+ (R05692, EC 1.1.1.271). Catalysed by GDP-L-fucose synthase: 100634695.

## Cholesterol biosynthesis, FPP => cholesterol (module M00101, partly present)
1) trans,trans-Farnesyl diphosphate <=> Presqualene diphosphate. 2 trans,trans-Farnesyl diphosphate <=> Diphosphate + Presqualene diphosphate (R00702, EC 2.5.1.21). Catalysed by farnesyl-diphosphate farnesyltransferase: 100641044.
2) Presqualene diphosphate <=> Squalene. Presqualene diphosphate + NADPH + H+ <=> Diphosphate + Squalene + NADP+ (R02872, EC 2.5.1.21). Catalysed by farnesyl-diphosphate farnesyltransferase: 100641044.
3) Squalene <=> (S)-2,3-Epoxysqualene. Squalene + Oxygen + [Reduced NADPH---hemoprotein reductase] <=> (S)-2,3-Epoxysqualene + [Oxidized NADPH---hemoprotein reductase] + H2O (R02874, EC 1.14.14.17). Catalysed by squalene monooxygenase: 100632870.
4) (S)-2,3-Epoxysqualene <=> Lanosterol. Reaction R03199. No gene is listed for this step.
5) Lanosterol <=> 4,4-Dimethyl-5alpha-cholesta-8,14,24-trien-3beta-ol. Lanosterol + 3 [Reduced NADPH---hemoprotein reductase] + 3 Oxygen <=> 4,4-Dimethyl-5alpha-cholesta-8,14,24-trien-3beta-ol + Formate + 3 [Oxidized NADPH---hemoprotein reductase] + 4 H2O (R05640, EC 1.14.14.154). Catalysed by sterol 14alpha-demethylase: 100636481.
6) 4,4-Dimethyl-5alpha-cholesta-8,14,24-trien-3beta-ol <=> 14-Demethyllanosterol. 14-Demethyllanosterol + NADP+ <=> 4,4-Dimethyl-5alpha-cholesta-8,14,24-trien-3beta-ol + NADPH + H+ (R05639, EC 1.3.1.70). Catalysed by Delta14-sterol reductase (lamin-B receptor): 100640520.
7) 14-Demethyllanosterol <=> 4alpha-Methylzymosterol-4-carboxylate. 14-Demethyllanosterol + 6 Ferrocytochrome b5 + 3 Oxygen + 6 H+ <=> 4alpha-Methylzymosterol-4-carboxylate + 6 Ferricytochrome b5 + 4 H2O (R07509, EC 1.14.18.9). Catalysed by methylsterol monooxygenase: 100640449.
8) 4alpha-Methylzymosterol-4-carboxylate <=> 3-Keto-4-methylzymosterol. 4alpha-Methylzymosterol-4-carboxylate + NADP+ <=> 3-Keto-4-methylzymosterol + NADPH + H+ + CO2 (R07494, EC 1.1.1.170). Catalysed by sterol-4alpha-carboxylate 3-dehydrogenase (decarboxylating): 100641976.
9) 3-Keto-4-methylzymosterol <=> 4alpha-Methylzymosterol. 3-Keto-4-methylzymosterol + NADPH + H+ <=> 4alpha-Methylzymosterol + NADP+ (R07495, EC 1.1.1.270). Catalysed by 17beta-estradiol 17-dehydrogenase / 3beta-hydroxysteroid 3-dehydrogenase: 100638506.
10) 4alpha-Methylzymosterol <=> 4alpha-Carboxy-5alpha-cholesta-8,24-dien-3beta-ol. 4alpha-Methylzymosterol + 6 Ferrocytochrome b5 + 3 Oxygen + 6 H+ <=> 4alpha-Carboxy-5alpha-cholesta-8,24-dien-3beta-ol + 6 Ferricytochrome b5 + 4 H2O (R12403, EC 1.14.18.9). Catalysed by methylsterol monooxygenase: 100640449.
11) 4alpha-Carboxy-5alpha-cholesta-8,24-dien-3beta-ol <=> Zymosterone. 4alpha-Carboxy-5alpha-cholesta-8,24-dien-3beta-ol + NADP+ <=> Zymosterone + NADPH + H+ + CO2 (R12404, EC 1.1.1.170). Catalysed by sterol-4alpha-carboxylate 3-dehydrogenase (decarboxylating): 100641976.
12) Zymosterone <=> Zymosterol. Zymosterone + NADPH + H+ <=> Zymosterol + NADP+ (R12405, EC 1.1.1.270). Catalysed by 17beta-estradiol 17-dehydrogenase / 3beta-hydroxysteroid 3-dehydrogenase: 100638506.
13) Zymosterol <=> 5alpha-Cholest-8-en-3beta-ol. Reaction R07498. No gene is listed for this step.
14) 5alpha-Cholest-8-en-3beta-ol <=> Lathosterol. Reaction R03353. No gene is listed for this step.
15) Lathosterol <=> 7-Dehydrocholesterol. Lathosterol + 2 Ferrocytochrome b5 + Oxygen + 2 H+ <=> 7-Dehydrocholesterol + 2 Ferricytochrome b5 + 2 H2O (R07215, EC 1.14.19.20). Catalysed by Delta7-sterol 5-desaturase: 100635449.
16) 7-Dehydrocholesterol <=> Cholesterol. Cholesterol + NAD+ <=> 7-Dehydrocholesterol + NADH + H+ (R01451, EC 1.3.1.21). Catalysed by 7-dehydrocholesterol reductase: 100636367. Alternatively: Cholesterol + NADP+ <=> 7-Dehydrocholesterol + NADPH + H+ (R01456, EC 1.3.1.21). Catalysed by 7-dehydrocholesterol reductase: 100636367.

## Ergocalciferol biosynthesis, FPP => ergosterol/ergocalciferol (module M00102, partly present)
1) trans,trans-Farnesyl diphosphate <=> Presqualene diphosphate. Reaction R00702 (100641044), as in step 1 of module M00101.
2) Presqualene diphosphate <=> Squalene. Reaction R02872 (100641044), as in step 2 of module M00101.
3) Squalene <=> (S)-2,3-Epoxysqualene. Reaction R02874 (100632870), as in step 3 of module M00101.
4) (S)-2,3-Epoxysqualene <=> Lanosterol. Reaction R03199. No gene is listed for this step.
5) Lanosterol <=> 4,4-Dimethyl-5alpha-cholesta-8,14,24-trien-3beta-ol. Reaction R05640 (100636481), as in step 5 of module M00101.
6) 4,4-Dimethyl-5alpha-cholesta-8,14,24-trien-3beta-ol <=> 14-Demethyllanosterol. Reaction R05639 (100640520), as in step 6 of module M00101.
7) 14-Demethyllanosterol <=> 4alpha-Methylzymosterol-4-carboxylate. Reaction R07509 (100640449), as in step 7 of module M00101.
8) 4alpha-Methylzymosterol-4-carboxylate <=> 3-Keto-4-methylzymosterol. Reaction R07494 (100641976), as in step 8 of module M00101.
9) 3-Keto-4-methylzymosterol <=> 4alpha-Methylzymosterol. Reaction R07495 (100638506), as in step 9 of module M00101.
10) 4alpha-Methylzymosterol <=> 4alpha-Carboxy-5alpha-cholesta-8,24-dien-3beta-ol. Reaction R12403 (100640449), as in step 10 of module M00101.
11) 4alpha-Carboxy-5alpha-cholesta-8,24-dien-3beta-ol <=> Zymosterone. Reaction R12404 (100641976), as in step 11 of module M00101.
12) Zymosterone <=> Zymosterol. Reaction R12405 (100638506), as in step 12 of module M00101.
13) Zymosterol <=> Fecosterol. S-Adenosyl-L-methionine + Zymosterol <=> S-Adenosyl-L-homocysteine + Fecosterol (R04427, EC 2.1.1.41). Catalysed by sterol 24-C-methyltransferase: 100639491.
14) Fecosterol <=> Episterol. Reaction R07497. No gene is listed for this step.
15) Episterol <=> 5-Dehydroepisterol. Episterol + 2 Ferrocytochrome b5 + Oxygen + 2 H+ <=> 5-Dehydroepisterol + 2 Ferricytochrome b5 + 2 H2O (R07491, EC 1.14.19.20). Catalysed by Delta7-sterol 5-desaturase: 100635449.
16) 5-Dehydroepisterol <=> Ergosta-5,7,22,24(28)-tetraen-3beta-ol. Reaction R07506. No gene is listed for this step.
17) Ergosta-5,7,22,24(28)-tetraen-3beta-ol <=> Ergosterol. Reaction R05641. No gene is listed for this step.
18) Ergosterol <=> Vitamin D2. Ergosterol + hn <=> Vitamin D2 (R03677). Non-enzymatic.

## Glycolysis (Embden-Meyerhof pathway), glucose => pyruvate (module M00001, partly present)
1) alpha-D-Glucose <=> alpha-D-Glucose 6-phosphate. Reaction R01786 (100639704), as in step 1 of module M00549. Alternatively: alpha-D-Glucose + ADP <=> alpha-D-Glucose 6-phosphate + AMP (R09085, EC 2.7.1.147). Catalysed by ADP-dependent glucokinase: 100635428, 100640936.
2) alpha-D-Glucose 6-phosphate <=> D-Fructose 6-phosphate. Reaction R13199 (100636863), as in step 9 of module M00004.
3) D-Fructose 6-phosphate <=> D-Fructose 1,6-bisphosphate. ATP + D-Fructose 6-phosphate <=> ADP + D-Fructose 1,6-bisphosphate (R00756, EC 2.7.1.11). Catalysed by 6-phosphofructokinase 1: 100634020.
4) D-Fructose 1,6-bisphosphate <=> Glycerone phosphate + D-Glyceraldehyde 3-phosphate (R01068, EC 4.1.2.13). Catalysed by fructose-bisphosphate aldolase, class I: 100631718, 100640992.
5) Glycerone phosphate <=> D-Glyceraldehyde 3-phosphate. D-Glyceraldehyde 3-phosphate <=> Glycerone phosphate (R01015, EC 5.3.1.1). Catalysed by triosephosphate isomerase (TIM): 100631697, 100633223.
6) D-Glyceraldehyde 3-phosphate <=> 3-Phospho-D-glyceroyl phosphate. Reaction R01061 or R01063. No gene is listed for this step.
7) 3-Phospho-D-glyceroyl phosphate <=> 3-Phospho-D-glycerate. ATP + 3-Phospho-D-glycerate <=> ADP + 3-Phospho-D-glyceroyl phosphate (R01512, EC 2.7.2.3). Catalysed by phosphoglycerate kinase: 100638159.
8) 3-Phospho-D-glycerate <=> 2-Phospho-D-glycerate. 2-Phospho-D-glycerate <=> 3-Phospho-D-glycerate (R01518, EC 5.4.2.12). Catalysed by 2,3-bisphosphoglycerate-independent phosphoglycerate mutase: 100632232.
9) 2-Phospho-D-glycerate <=> Phosphoenolpyruvate. 2-Phospho-D-glycerate <=> Phosphoenolpyruvate + H2O (R00658, EC 4.2.1.11). Catalysed by enolase 1/2/3: 100633963; enolase 4: 100637575.
10) Phosphoenolpyruvate <=> Pyruvate. ATP + Pyruvate <=> ADP + Phosphoenolpyruvate (R00200, EC 2.7.1.40). Catalysed by pyruvate kinase: 100632648, 100633847, 100639129.

## Reductive pentose phosphate cycle (Calvin cycle) (module M00165, partly present)
1) CO2 + D-Ribulose 1,5-bisphosphate <=> 3-Phospho-D-glycerate. Reaction R00024. No gene is listed for this step.
2) 3-Phospho-D-glycerate <=> 3-Phospho-D-glyceroyl phosphate. Reaction R01512 (100638159), as in step 7 of module M00001.
3) 3-Phospho-D-glyceroyl phosphate <=> D-Glyceraldehyde 3-phosphate. Reaction R01061 or R01063. No gene is listed for this step.
4) D-Glyceraldehyde 3-phosphate <=> Glycerone phosphate. Reaction R01015 (100631697, 100633223), as in step 5 of module M00001.
5) D-Glyceraldehyde 3-phosphate + Glycerone phosphate <=> D-Fructose 1,6-bisphosphate. Reaction R01068 (100631718, 100640992), as in step 4 of module M00001.
6) D-Fructose 1,6-bisphosphate <=> D-Fructose 6-phosphate. D-Fructose 1,6-bisphosphate + H2O <=> D-Fructose 6-phosphate + Orthophosphate (R00762, EC 3.1.3.11). Catalysed by fructose-1,6-bisphosphatase I: 100638089.
7) D-Fructose 6-phosphate + D-Glyceraldehyde 3-phosphate <=> D-Erythrose 4-phosphate + D-Xylulose 5-phosphate. Reaction R01067 (100635725), as in step 8 of module M00004.
8) D-Erythrose 4-phosphate + Glycerone phosphate <=> Sedoheptulose 1,7-bisphosphate. Sedoheptulose 1,7-bisphosphate <=> Glycerone phosphate + D-Erythrose 4-phosphate (R01829, EC 4.1.2.13). Catalysed by fructose-bisphosphate aldolase, class I: 100631718, 100640992.
9) From the product of step 7: D-Erythrose 4-phosphate + D-Fructose 6-phosphate <=> Sedoheptulose 7-phosphate + D-Glyceraldehyde 3-phosphate. Reaction R08575 (100632369), as in step 7 of module M00004.
10) From the product of step 8: Sedoheptulose 1,7-bisphosphate <=> Sedoheptulose 7-phosphate. Reaction R01845. No gene is listed for this step.
11) Sedoheptulose 7-phosphate + D-Glyceraldehyde 3-phosphate <=> D-Ribose 5-phosphate + D-Xylulose 5-phosphate. Reaction R01641 (100635725), as in step 6 of module M00004.
12) D-Ribose 5-phosphate <=> D-Ribulose 5-phosphate. Reaction R01056 (100631855), as in step 5 of module M00004.
13) From the product of step 11: D-Xylulose 5-phosphate <=> D-Ribulose 5-phosphate. Reaction R01529 (100640659), as in step 4 of module M00004.
14) D-Ribulose 5-phosphate <=> D-Ribulose 1,5-bisphosphate. Reaction R01523. No gene is listed for this step.

## Lysine degradation, lysine => saccharopine => acetoacetyl-CoA (module M00032, partly present)
1) L-Lysine <=> N6-(L-1,3-Dicarboxypropyl)-L-lysine. N6-(L-1,3-Dicarboxypropyl)-L-lysine + NADP+ + H2O <=> L-Lysine + 2-Oxoglutarate + NADPH + H+ (R00716, EC 1.5.1.8). Catalysed by alpha-aminoadipic semialdehyde synthase: 100641330.
2) N6-(L-1,3-Dicarboxypropyl)-L-lysine <=> L-2-Aminoadipate 6-semialdehyde. N6-(L-1,3-Dicarboxypropyl)-L-lysine + NAD+ + H2O <=> L-Glutamate + L-2-Aminoadipate 6-semialdehyde + NADH + H+ (R02313, EC 1.5.1.9). Catalysed by alpha-aminoadipic semialdehyde synthase: 100641330.
3) L-2-Aminoadipate 6-semialdehyde <=> L-2-Aminoadipate. L-2-Aminoadipate 6-semialdehyde + NAD+ + H2O <=> L-2-Aminoadipate + NADH + H+ (R03102, EC 1.2.1.31). Catalysed by aldehyde dehydrogenase family 7 member A1: 100634152, 100639963, 100640016. Alternatively: L-2-Aminoadipate 6-semialdehyde + NADP+ + H2O <=> L-2-Aminoadipate + NADPH + H+ (R03103, EC 1.2.1.31). Catalysed by aldehyde dehydrogenase family 7 member A1: 100634152, 100639963, 100640016.
4) L-2-Aminoadipate <=> 2-Oxoadipate. Reaction R01939. No gene is listed for this step.
5) 2-Oxoadipate + Enzyme N6-(lipoyl)lysine => [Dihydrolipoyllysine-residue succinyltransferase] S-glutaryldihydrolipoyllysine. 2-Oxoadipate + Enzyme N6-(lipoyl)lysine <=> [Dihydrolipoyllysine-residue succinyltransferase] S-glutaryldihydrolipoyllysine + CO2 (R01940, EC 1.2.4.-). Catalysed by 2-oxoadipate dehydrogenase E1 component: 100640196. Alternatively: 2-Oxoadipate + Thiamin diphosphate <=> 4-Carboxy-1-hydroxybutyryl-ThPP + CO2 (R13166, EC 1.2.4.-). Catalysed by 2-oxoadipate dehydrogenase E1 component: 100640196. Then: 4-Carboxy-1-hydroxybutyryl-ThPP + Enzyme N6-(lipoyl)lysine <=> [Dihydrolipoyllysine-residue succinyltransferase] S-glutaryldihydrolipoyllysine + Thiamin diphosphate (R13167, EC 1.2.4.-). Catalysed by 2-oxoadipate dehydrogenase E1 component: 100640196.
6) [Dihydrolipoyllysine-residue succinyltransferase] S-glutaryldihydrolipoyllysine => Glutaryl-CoA. Glutaryl-CoA + Enzyme N6-(dihydrolipoyl)lysine <=> CoA + [Dihydrolipoyllysine-residue succinyltransferase] S-glutaryldihydrolipoyllysine (R02571, EC 2.3.1.61). Catalysed by 2-oxoglutarate dehydrogenase E2 component (dihydrolipoamide succinyltransferase): 100633634, 100633762.
  Alternative to steps 5-6: 2-Oxoadipate <=> Glutaryl-CoA. 2-Oxoadipate + CoA + NAD+ <=> Glutaryl-CoA + CO2 + NADH + H+ (R01933, EC 1.2.1.-). Catalysed by dihydrolipoyl dehydrogenase: 100640270; 2-oxoglutarate dehydrogenase E2 component (dihydrolipoamide succinyltransferase): 100633634, 100633762; 2-oxoadipate dehydrogenase E1 component: 100640196.
7) New starting compound: Enzyme N6-(dihydrolipoyl)lysine <=> Enzyme N6-(lipoyl)lysine. Reaction R07618 (100640270), as in step 6 of module M00009.
8) From the product of step 6: Glutaryl-CoA <=> Crotonoyl-CoA. Glutaryl-CoA + Electron-transferring flavoprotein <=> Crotonoyl-CoA + Reduced electron-transferring flavoprotein + CO2 (R02488, EC 1.3.8.6). Catalysed by glutaryl-CoA dehydrogenase: 100632309.
9) Crotonoyl-CoA <=> (S)-3-Hydroxybutanoyl-CoA. Reaction R03026 (100633933, 100631983), as in step 26 of module M00087.
10) (S)-3-Hydroxybutanoyl-CoA <=> Acetoacetyl-CoA. Reaction R01975 (100637276), as in step 27 of module M00087.

## Leucine degradation, leucine => acetoacetate + acetyl-CoA (module M00036, partly present)
1) L-Leucine <=> 4-Methyl-2-oxopentanoate. L-Leucine + 2-Oxoglutarate <=> 4-Methyl-2-oxopentanoate + L-Glutamate (R01090, EC 2.6.1.42). Catalysed by branched-chain amino acid aminotransferase: 100641810.
2) 4-Methyl-2-oxopentanoate + Enzyme N6-(lipoyl)lysine => [Dihydrolipoyllysine-residue (2-methylpropanoyl)transferase] S-(3-methylbutanoyl)dihydrolipoyllysine. 4-Methyl-2-oxopentanoate + Thiamin diphosphate <=> 3-Methyl-1-hydroxybutyl-ThPP + CO2 (R07601, EC 1.2.4.4). Catalysed by 2-oxoisovalerate dehydrogenase E1 component subunit alpha: 100633338. Then: 3-Methyl-1-hydroxybutyl-ThPP + Enzyme N6-(lipoyl)lysine <=> [Dihydrolipoyllysine-residue (2-methylpropanoyl)transferase] S-(3-methylbutanoyl)dihydrolipoyllysine + Thiamin diphosphate (R07602, EC 1.2.4.4). Catalysed by 2-oxoisovalerate dehydrogenase E1 component subunit alpha: 100633338.
3) [Dihydrolipoyllysine-residue (2-methylpropanoyl)transferase] S-(3-methylbutanoyl)dihydrolipoyllysine <=> 3-Methylbutanoyl-CoA + Enzyme N6-(dihydrolipoyl)lysine. 3-Methylbutanoyl-CoA + Enzyme N6-(dihydrolipoyl)lysine <=> CoA + [Dihydrolipoyllysine-residue (2-methylpropanoyl)transferase] S-(3-methylbutanoyl)dihydrolipoyllysine (R04097, EC 2.3.1.168). Catalysed by 2-oxoisovalerate dehydrogenase E2 component (dihydrolipoyl transacylase): 105313169.
4) Enzyme N6-(dihydrolipoyl)lysine <=> Enzyme N6-(lipoyl)lysine. Reaction R07618 (100640270), as in step 6 of module M00009.
5) From the product of step 3: 3-Methylbutanoyl-CoA <=> 3-Methylcrotonyl-CoA. 3-Methylbutanoyl-CoA + FAD <=> 3-Methylcrotonyl-CoA + FADH2 (R04095, EC 1.3.8.4, 1.3.8.7). Catalysed by acyl-CoA dehydrogenase: 100634812; isovaleryl-CoA dehydrogenase: 100640635.
6) 3-Methylcrotonyl-CoA <=> 3-Methylglutaconyl-CoA. ATP + 3-Methylcrotonyl-CoA + HCO3- <=> ADP + Orthophosphate + 3-Methylglutaconyl-CoA (R04138, EC 6.4.1.4). Catalysed by 3-methylcrotonyl-CoA carboxylase alpha subunit: 100638943; 3-methylcrotonyl-CoA carboxylase beta subunit: 100636437, 100640077.
7) 3-Methylglutaconyl-CoA <=> (S)-3-Hydroxy-3-methylglutaryl-CoA. (S)-3-Hydroxy-3-methylglutaryl-CoA <=> 3-Methylglutaconyl-CoA + H2O (R02085, EC 4.2.1.18). Catalysed by methylglutaconyl-CoA hydratase: 100632607.
8) (S)-3-Hydroxy-3-methylglutaryl-CoA <=> Acetoacetate. (S)-3-Hydroxy-3-methylglutaryl-CoA <=> Acetyl-CoA + Acetoacetate (R01360, EC 4.1.3.4). Catalysed by hydroxymethylglutaryl-CoA lyase: 100631536.

## GPI-anchor biosynthesis, core oligosaccharide (module M00065, partly present)
1) 1-Phosphatidyl-D-myo-inositol <=> (GlcNAc)1 (Ino-P)1. UDP-N-acetyl-D-glucosamine + 1-Phosphatidyl-D-myo-inositol <=> UDP + G00143 (R05916, EC 2.4.1.198). Catalysed by phosphatidylinositol N-acetylglucosaminyltransferase subunit A: 100632114; phosphatidylinositol N-acetylglucosaminyltransferase subunit H: 109593724; phosphatidylinositol N-acetylglucosaminyltransferase subunit C: 109580753; phosphatidylinositol N-acetylglucosaminyltransferase subunit Q: 105313203; phosphatidylinositol N-acetylglucosaminyltransferase subunit P: 100635745; dolichol phosphate-mannose biosynthesis regulatory protein: 109581368.
2) (GlcNAc)1 (Ino-P)1 <=> (GlcN)1 (Ino-P)1. G00143 + H2O <=> G00144 + Acetate (R05917, EC 3.5.1.89). Catalysed by N-acetylglucosaminylphosphatidylinositol deacetylase: 105312184.
3) (GlcN)1 (Ino-P)1 <=> (GlcN)1 (Ino(acyl)-P)1. G00144 + Palmitoyl-CoA <=> G00145 + CoA (R05918, EC 2.3.-.-). Catalysed by glucosaminylphosphatidylinositol acyltransferase: 105311875.
4) (GlcN)1 (Ino(acyl)-P)1 <=> (GlcN)1 (Ino(acyl)-P)1 (Man)1. Dolichyl phosphate D-mannose + G00145 <=> Dolichyl phosphate + G00146 (R05919, EC 2.4.1.-). Catalysed by GPI mannosyltransferase 1 subunit M: 100636409, 100637019.
5) (GlcN)1 (Ino(acyl)-P)1 (Man)1 <=> (GlcN)1 (Ino(acyl)-P)1 (Man)2. G00146 + Dolichyl phosphate D-mannose <=> G13128 + Dolichyl phosphate (R12350, EC 2.4.1.-). Catalysed by GPI mannosyltransferase 2: 100639482.
6) (GlcN)1 (Ino(acyl)-P)1 (Man)2 <=> (GlcN)1 (Ino(acyl)-P)1 (Man)2 (EtN)1 (P)1. G13128 + Phosphatidylethanolamine <=> G00148 + 1,2-Diacyl-sn-glycerol (R12351, EC 2.7.-.-). Catalysed by GPI ethanolamine phosphate transferase 1: 105316413.
7) (GlcN)1 (Ino(acyl)-P)1 (Man)2 (EtN)1 (P)1 <=> (GlcN)1 (Ino(acyl)-P)1 (Man)3 (EtN)1 (P)1. Dolichyl phosphate D-mannose + G00148 <=> Dolichyl phosphate + G00149 (R05922, EC 2.4.1.-). Catalysed by GPI mannosyltransferase 3: 100635401.
8) (GlcN)1 (Ino(acyl)-P)1 (Man)3 (EtN)1 (P)1 <=> (GlcN)1 (Ino(acyl)-P)1 (Man)3 (EtN)2 (P)2. Phosphatidylethanolamine + G00149 <=> 1,2-Diacyl-sn-glycerol + G13044 (R08107, EC 2.7.-.-). Catalysed by GPI ethanolamine phosphate transferase 2/3 subunit F: 105316581; GPI ethanolamine phosphate transferase 3 subunit O: 100633835.
9) (GlcN)1 (Ino(acyl)-P)1 (Man)3 (EtN)2 (P)2 <=> (GlcN)1 (Ino(acyl)-P)1 (Man)3 (EtN)3 (P)3. Phosphatidylethanolamine + G13044 <=> 1,2-Diacyl-sn-glycerol + G13152 (R12702, EC 2.7.-.-). Catalysed by GPI ethanolamine phosphate transferase 2/3 subunit F: 105316581.

## Gluconeogenesis, oxaloacetate => fructose-6P (module M00003, partly present)
1) Oxaloacetate <=> Phosphoenolpyruvate. GTP + Oxaloacetate <=> GDP + Phosphoenolpyruvate + CO2 (R00431, EC 4.1.1.32). Catalysed by phosphoenolpyruvate carboxykinase (GTP): 100634531. Alternatively: ITP + Oxaloacetate <=> IDP + Phosphoenolpyruvate + CO2 (R00726, EC 4.1.1.32). Catalysed by phosphoenolpyruvate carboxykinase (GTP): 100634531.
2) Phosphoenolpyruvate <=> 2-Phospho-D-glycerate. Reaction R00658 (100633963, 100637575), as in step 9 of module M00001.
3) 2-Phospho-D-glycerate <=> 3-Phospho-D-glycerate. Reaction R01518 (100632232), as in step 8 of module M00001.
4) 3-Phospho-D-glycerate <=> 3-Phospho-D-glyceroyl phosphate. Reaction R01512 (100638159), as in step 7 of module M00001.
5) 3-Phospho-D-glyceroyl phosphate <=> D-Glyceraldehyde 3-phosphate. Reaction R01061 or R01063. No gene is listed for this step.
6) D-Glyceraldehyde 3-phosphate <=> Glycerone phosphate. Reaction R01015 (100631697, 100633223), as in step 5 of module M00001.
7) Glycerone phosphate + D-Glyceraldehyde 3-phosphate <=> D-Fructose 1,6-bisphosphate. Reaction R01068 (100631718, 100640992), as in step 4 of module M00001.
8) D-Fructose 1,6-bisphosphate <=> D-Fructose 6-phosphate. Reaction R00762 (100638089), as in step 6 of module M00165.

## Photorespiration (module M00532, partly present)
1) D-Ribulose 1,5-bisphosphate <=> 2-Phosphoglycolate + 3-Phospho-D-glycerate. Reaction R03140. No gene is listed for this step.
2) 2-Phosphoglycolate <=> Glycolate. 2-Phosphoglycolate + H2O <=> Glycolate + Orthophosphate (R01334, EC 3.1.3.18). Catalysed by phosphoglycolate phosphatase: 100639164.
3) Glycolate + Oxygen <=> Glyoxylate + Hydrogen peroxide (R00475, EC 1.1.3.15). Catalysed by (S)-2-hydroxy-acid oxidase: 100633441, 100637711, 100641232, 100641441, 100641568, 105313969.
4) Hydrogen peroxide => Oxygen. 2 Hydrogen peroxide <=> Oxygen + 2 H2O (R00009, EC 1.11.1.6). Catalysed by catalase: 100631516, 100640638.
5) From the product of step 3: Glyoxylate + L-Glutamate <=> 2-Oxoglutarate + Glycine. Glycine + 2-Oxoglutarate <=> Glyoxylate + L-Glutamate (R00372, EC 2.6.1.44). Catalysed by alanine-glyoxylate transaminase / (R)-3-amino-2-methylpropionate-pyruvate transaminase: 100631942; alanine-glyoxylate transaminase / serine-glyoxylate transaminase / serine-pyruvate transaminase: 100631517.
  Alternative to step 5: Glyoxylate <=> Glycine. L-Alanine + Glyoxylate <=> Pyruvate + Glycine (R00369, EC 2.6.1.44). Catalysed by alanine-glyoxylate transaminase / (R)-3-amino-2-methylpropionate-pyruvate transaminase: 100631942; alanine-glyoxylate transaminase / serine-glyoxylate transaminase / serine-pyruvate transaminase: 100631517.
6) Glycine <=> L-Serine. Reaction R00945 (100632545), as in step 1 of module M00141.
7) L-Serine + Glyoxylate <=> Hydroxypyruvate + Glycine (R00588, EC 2.6.1.45). Catalysed by alanine-glyoxylate transaminase / serine-glyoxylate transaminase / serine-pyruvate transaminase: 100631517.
8) Hydroxypyruvate <=> D-Glycerate. Reaction R01388 or R01392. No gene is listed for this step.
9) D-Glycerate <=> 3-Phospho-D-glycerate. Reaction R01514. No gene is listed for this step.
10) From the product of step 7: Glycine <=> Ammonia. Reaction R01221 (100632722, 100633849, 100641312, 100640270, 100639980, 100637792), as in step 4 of module M00621.

## De novo pyrimidine biosynthesis, glutamine (+ PRPP) => UMP (module M00051, partly present)
1) L-Glutamine <=> Carbamoyl phosphate. 2 ATP + L-Glutamine + HCO3- + H2O <=> 2 ADP + Orthophosphate + L-Glutamate + Carbamoyl phosphate (R00575, EC 6.3.5.5). Catalysed by carbamoyl-phosphate synthase / aspartate carbamoyltransferase / dihydroorotase: 100635388.
2) Carbamoyl phosphate <=> N-Carbamoyl-L-aspartate. Carbamoyl phosphate + L-Aspartate <=> Orthophosphate + N-Carbamoyl-L-aspartate (R01397, EC 2.1.3.2). Catalysed by carbamoyl-phosphate synthase / aspartate carbamoyltransferase / dihydroorotase: 100635388.
3) N-Carbamoyl-L-aspartate <=> (S)-Dihydroorotate. (S)-Dihydroorotate + H2O <=> N-Carbamoyl-L-aspartate (R01993, EC 3.5.2.3). Catalysed by dihydroorotase: 105315681; carbamoyl-phosphate synthase / aspartate carbamoyltransferase / dihydroorotase: 100635388.
4) (S)-Dihydroorotate <=> Orotate. (S)-Dihydroorotate + Quinone <=> Orotate + Hydroquinone (R01868, EC 1.3.5.2). Catalysed by dihydroorotate dehydrogenase: 105312960.
5) Orotate + 5-Phospho-alpha-D-ribose 1-diphosphate <=> Orotidine 5'-phosphate. Orotidine 5'-phosphate + Diphosphate <=> Orotate + 5-Phospho-alpha-D-ribose 1-diphosphate (R01870, EC 2.4.2.10). Catalysed by uridine monophosphate synthetase: 100638985.
6) Orotidine 5'-phosphate <=> UMP. Orotidine 5'-phosphate <=> UMP + CO2 (R00965, EC 4.1.1.23). Catalysed by uridine monophosphate synthetase: 100638985.

## Heparan sulfate degradation (module M00078, partly present)
1) Heparan sulfate <=> (GlcA)2 (GlcN)1 (GlcNAc)1 (LIdoA)1 (S)4. Heparan sulfate + H2O <=> Heparan sulfate + G13034 (R07811, EC 3.2.1.166). Catalysed by heparanase: 100632989.
2) (GlcA)2 (GlcN)1 (GlcNAc)1 (LIdoA)1 (S)4 <=> (GlcA)2 (GlcN)1 (GlcNAc)1 (LIdoA)1 (S)3. G13034 + H2O <=> G13035 + Sulfate (R07812, EC 3.1.6.13). Catalysed by iduronate 2-sulfatase: 100632261, 100634409, 100635941, 100636070, 100637425, 100637941, 100638175, 100638304, 105312205, 109584014, 109584015, 109587233.
3) (GlcA)2 (GlcN)1 (GlcNAc)1 (LIdoA)1 (S)3 <=> (GlcA)2 (GlcN)1 (GlcNAc)1 (S)3. Reaction R07813. No gene is listed for this step.
4) (GlcA)2 (GlcN)1 (GlcNAc)1 (S)3 <=> (GlcA)2 (GlcN)1 (GlcNAc)1 (S)2. G13036 + H2O <=> G13037 + Sulfate (R07814, EC 3.10.1.1). Catalysed by N-sulfoglucosamine sulfohydrolase: 100638186.
5) (GlcA)2 (GlcN)1 (GlcNAc)1 (S)2 <=> (GlcA)2 (GlcNAc)2 (S)2. Acetyl-CoA + G13037 <=> CoA + G13038 (R07815, EC 2.3.1.78). Catalysed by heparan-alpha-glucosaminide N-acetyltransferase: 100639521.
6) (GlcA)2 (GlcNAc)2 (S)2 <=> (GlcA)2 (GlcNAc)1 (S)2. Reaction R07816. No gene is listed for this step.
7) (GlcA)2 (GlcNAc)1 (S)2 <=> (GlcA)2 (GlcNAc)1 (S)1. Reaction R07817. No gene is listed for this step.
8) (GlcA)2 (GlcNAc)1 (S)1 <=> (GlcA)1 (GlcNAc)1 (S)1. G13040 + H2O <=> G09660 + D-Glucuronate (R07818, EC 3.2.1.31). Catalysed by beta-glucuronidase: 100635525, 100635650.
9) (GlcA)1 (GlcNAc)1 (S)1 <=> (GlcA)1 (GlcNAc)1. G09660 + H2O <=> G02632 + Sulfate (R07819, EC 3.1.6.14). Catalysed by N-acetylglucosamine-6-sulfatase: 100637984, 100640152, 105312223.

## beta-Oxidation, peroxisome, tri/dihydroxycholestanoyl-CoA => choloyl/chenodeoxycholoyl-CoA (module M00862, partly present)
1) (25S)-3alpha,7alpha,12alpha-Trihydroxy-5beta-cholestan-26-oyl-CoA <=> (24E)-3alpha,7alpha,12alpha-Trihydroxy-5beta-cholest-24-enoyl-CoA. Reaction R08735. No gene is listed for this step.
2) (24E)-3alpha,7alpha,12alpha-Trihydroxy-5beta-cholest-24-enoyl-CoA <=> (24R,25R)-3alpha,7alpha,12alpha,24-Tetrahydroxy-5beta-cholestanoyl-CoA. (24R,25R)-3alpha,7alpha,12alpha,24-Tetrahydroxy-5beta-cholestanoyl-CoA <=> (24E)-3alpha,7alpha,12alpha-Trihydroxy-5beta-cholest-24-enoyl-CoA + H2O (R04813, EC 4.2.1.107). Catalysed by (3R)-3-hydroxyacyl-CoA dehydrogenase / 3a,7a,12a-trihydroxy-5b-cholest-24-enoyl-CoA hydratase / enoyl-CoA hydratase 2: 100640903.
3) (24R,25R)-3alpha,7alpha,12alpha,24-Tetrahydroxy-5beta-cholestanoyl-CoA <=> 3alpha,7alpha,12alpha-Trihydroxy-5beta-24-oxocholestanoyl-CoA. (24R,25R)-3alpha,7alpha,12alpha,24-Tetrahydroxy-5beta-cholestanoyl-CoA + NAD+ <=> 3alpha,7alpha,12alpha-Trihydroxy-5beta-24-oxocholestanoyl-CoA + NADH + H+ (R04812, EC 1.1.1.-). Catalysed by (3R)-3-hydroxyacyl-CoA dehydrogenase / 3a,7a,12a-trihydroxy-5b-cholest-24-enoyl-CoA hydratase / enoyl-CoA hydratase 2: 100640903.
4) 3alpha,7alpha,12alpha-Trihydroxy-5beta-24-oxocholestanoyl-CoA <=> Choloyl-CoA. Propanoyl-CoA + Choloyl-CoA <=> CoA + 3alpha,7alpha,12alpha-Trihydroxy-5beta-24-oxocholestanoyl-CoA (R03719, EC 2.3.1.176). Catalysed by sterol carrier protein 2: 100638133.
5) New starting compound: (25S)-3alpha,7alpha-Dihydroxy-5beta-cholestanoyl-CoA <=> (24E)-3alpha,7alpha-Dihydroxy-5beta-cholest-24-enoyl-CoA. Reaction R08740. No gene is listed for this step.
6) (24E)-3alpha,7alpha-Dihydroxy-5beta-cholest-24-enoyl-CoA <=> (24R,25R)-3alpha,7alpha,24-Trihydroxy-5beta-cholestanoyl-CoA. (24E)-3alpha,7alpha-Dihydroxy-5beta-cholest-24-enoyl-CoA + H2O <=> (24R,25R)-3alpha,7alpha,24-Trihydroxy-5beta-cholestanoyl-CoA (R04809, EC 4.2.1.107). Catalysed by (3R)-3-hydroxyacyl-CoA dehydrogenase / 3a,7a,12a-trihydroxy-5b-cholest-24-enoyl-CoA hydratase / enoyl-CoA hydratase 2: 100640903.
